# Carbon fixation in photosynthetic organisms - Escherichia coli O104:H4 2009EL-2050 (EAEC)
KEGG pathway esm00710
Organism: Escherichia coli O104:H4 2009EL-2050 (EAEC) (Prokaryotes > Bacteria > Enterobacteria > Escherichia)
The steps and any description are KEGG's general ones. This genome's genes are matched to them by orthology.
Class: Metabolism > Energy metabolism

CAM (Crassulacean acid metabolism), dark (module M00168, complete in this genome):
1) Phosphoenolpyruvate + CO2 => Oxaloacetate. Orthophosphate + Oxaloacetate <=> H2O + Phosphoenolpyruvate + CO2 (R00345, EC 4.1.1.31). Catalysed by phosphoenolpyruvate carboxylase: O3M_23970.
2) Oxaloacetate => (S)-Malate. (S)-Malate + NAD+ <=> Oxaloacetate + NADH + H+ (R00342, EC 1.1.1.37). Catalysed by malate dehydrogenase: O3M_02830.

Reductive pentose phosphate cycle (Calvin cycle) (module M00165, partly present):
1) CO2 + D-Ribulose 1,5-bisphosphate => 3-Phospho-D-glycerate. Reaction R00024. No gene is listed for this step.
2) 3-Phospho-D-glycerate => 3-Phospho-D-glyceroyl phosphate. ATP + 3-Phospho-D-glycerate <=> ADP + 3-Phospho-D-glyceroyl phosphate (R01512, EC 2.7.2.3). Catalysed by phosphoglycerate kinase: pgk (O3M_04885).
3) 3-Phospho-D-glyceroyl phosphate => D-Glyceraldehyde 3-phosphate. D-Glyceraldehyde 3-phosphate + Orthophosphate + NAD+ <=> 3-Phospho-D-glyceroyl phosphate + NADH + H+ (R01061, EC 1.2.1.12). Catalysed by glyceraldehyde 3-phosphate dehydrogenase (phosphorylating): gapA (O3M_11035), O3M_13380.
4) D-Glyceraldehyde 3-phosphate <=> Glycerone phosphate (R01015, EC 5.3.1.1). Catalysed by triosephosphate isomerase (TIM): tpiA (O3M_24190).
5) D-Glyceraldehyde 3-phosphate + Glycerone phosphate => D-Fructose 1,6-bisphosphate. D-Fructose 1,6-bisphosphate <=> Glycerone phosphate + D-Glyceraldehyde 3-phosphate (R01068, EC 4.1.2.13). Catalysed by fructose-bisphosphate aldolase, class II: O3M_04890; fructose-bisphosphate aldolase, class I: O3M_08925.
6) D-Fructose 1,6-bisphosphate => D-Fructose 6-phosphate. D-Fructose 1,6-bisphosphate + H2O <=> D-Fructose 6-phosphate + Orthophosphate (R00762, EC 3.1.3.11). Catalysed by fructose-1,6-bisphosphatase II: O3M_04840, glpX (O3M_24160); fructose-1,6-bisphosphatase I: O3M_22385.
7) D-Fructose 6-phosphate + D-Glyceraldehyde 3-phosphate <=> D-Erythrose 4-phosphate + D-Xylulose 5-phosphate (R01067, EC 2.2.1.1). Catalysed by transketolase: O3M_04820, O3M_07170.
8) D-Erythrose 4-phosphate + Glycerone phosphate => Sedoheptulose 1,7-bisphosphate. Sedoheptulose 1,7-bisphosphate <=> Glycerone phosphate + D-Erythrose 4-phosphate (R01829, EC 4.1.2.13). Catalysed by fructose-bisphosphate aldolase, class II: O3M_04890; fructose-bisphosphate aldolase, class I: O3M_08925.
9) From the product of step 7: D-Erythrose 4-phosphate + D-Fructose 6-phosphate => Sedoheptulose 7-phosphate + D-Glyceraldehyde 3-phosphate. Sedoheptulose 7-phosphate + D-Glyceraldehyde 3-phosphate <=> D-Erythrose 4-phosphate + D-Fructose 6-phosphate (R08575, EC 2.2.1.2). Catalysed by transaldolase: O3M_07175, O3M_21400.
10) From the product of step 8: Sedoheptulose 1,7-bisphosphate => Sedoheptulose 7-phosphate. Reaction R01845. No gene is listed for this step.
11) Sedoheptulose 7-phosphate + D-Glyceraldehyde 3-phosphate <=> D-Ribose 5-phosphate + D-Xylulose 5-phosphate (R01641, EC 2.2.1.1). Catalysed by transketolase: O3M_04820, O3M_07170.
12) D-Ribose 5-phosphate <=> D-Ribulose 5-phosphate (R01056, EC 5.3.1.6). Catalysed by ribose 5-phosphate isomerase A: O3M_04945; ribose 5-phosphate isomerase B: O3M_23340.
13) From the product of step 11: D-Xylulose 5-phosphate => D-Ribulose 5-phosphate. D-Ribulose 5-phosphate <=> D-Xylulose 5-phosphate (R01529, EC 5.1.3.1). Catalysed by ribulose-phosphate 3-epimerase: O3M_02185.
14) D-Ribulose 5-phosphate => D-Ribulose 1,5-bisphosphate. ATP + D-Ribulose 5-phosphate <=> ADP + D-Ribulose 1,5-bisphosphate (R01523, EC 2.7.1.19). Catalysed by phosphoribulokinase: O3M_02335.

Further reactions:
  Oxaloacetate => Phosphoenolpyruvate. ATP + Oxaloacetate <=> ADP + Phosphoenolpyruvate + CO2 (R00341, EC 4.1.1.49). Catalysed by phosphoenolpyruvate carboxykinase (ATP): O3M_02100.
  (S)-Malate <=> Pyruvate + CO2. (S)-Malate + NADP+ <=> Pyruvate + CO2 + NADPH + H+ (R00216, EC 1.1.1.40). Catalysed by malate dehydrogenase (oxaloacetate-decarboxylating)(NADP+): O3M_07180.

Modules complete in this genome:
  CAM (Crassulacean acid metabolism), dark (M00168)
